Biosynthesis of secondary metabolites in an organism or community that the file does not name (part 2 of 2)
Subsystem of model_aferrooxidans_tese (ruirnunes/MicrobialCommunity), a genome-scale metabolic model of an organism or community that the file does not name. It holds 217 reactions and 209 genes.

- Isocitrate ⇌ Glyoxylate + Succinate in the cytoplasmic. Isocitrate <=> Succinate + Glyoxylate (EC 4.1.3.1), no gene assigned. KEGG R00479.
- ATP + 2-(Formamido)-N1-(5'-phosphoribosyl)acetamidine → ADP + Orthophosphate + Aminoimidazole ribotide in the cytoplasmic. ATP + 2-(Formamido)-N1-(5'-phosphoribosyl)acetamidine => ADP + Orthophosphate + Aminoimidazole ribotide (EC 6.3.3.1), encoded by Afer_1943. KEGG R04208.
- ATP + Aminoimidazole ribotide + HCO3- + H+ → ADP + Orthophosphate + 5-Carboxyamino-1-(5-phospho-D-ribosyl)imidazole in the cytoplasmic. ATP + Aminoimidazole ribotide + HCO3- => ADP + Orthophosphate + 5-Carboxyamino-1-(5-phospho-D-ribosyl)imidazole (EC 6.3.4.18), encoded by Afer_1474. KEGG R07404.
- 5-Carboxyamino-1-(5-phospho-D-ribosyl)imidazole → 1-(5-Phospho-D-ribosyl)-5-amino-4-imidazolecarboxylate in the cytoplasmic. 5-Carboxyamino-1-(5-phospho-D-ribosyl)imidazole => 1-(5-Phospho-D-ribosyl)-5-amino-4-imidazolecarboxylate (EC 5.4.99.18), encoded by Afer_1475. KEGG R07405.
- D-Glyceraldehyde 3-phosphate + beta-D-Fructose 6-phosphate ⇌ D-Erythrose 4-phosphate + D-Xylulose 5-phosphate in the cytoplasmic. beta-D-Fructose 6-phosphate + D-Glyceraldehyde 3-phosphate <=> D-Erythrose 4-phosphate + D-Xylulose 5-phosphate (EC 2.2.1.1), encoded by Afer_0166. KEGG R01830.
- D-Glyceraldehyde 3-phosphate + Sedoheptulose 7-phosphate ⇌ D-Erythrose 4-phosphate + beta-D-Fructose 6-phosphate in the cytoplasmic. Sedoheptulose 7-phosphate + D-Glyceraldehyde 3-phosphate <=> D-Erythrose 4-phosphate + beta-D-Fructose 6-phosphate (EC 2.2.1.2), encoded by Afer_1009. KEGG R01827.
- D-Erythrose 4-phosphate + Phosphoenolpyruvate + H2O ⇌ 2-Dehydro-3-deoxy-D-arabino-heptonate 7-phosphate + Orthophosphate in the cytoplasmic. Phosphoenolpyruvate + D-Erythrose 4-phosphate + H2O <=> 2-Dehydro-3-deoxy-D-arabino-heptonate 7-phosphate + Orthophosphate (EC 2.5.1.54), encoded by Afer_0792. KEGG R01826.
- 2-Dehydro-3-deoxy-D-arabino-heptonate 7-phosphate → 3-Dehydroquinate + Orthophosphate in the cytoplasmic. 2-Dehydro-3-deoxy-D-arabino-heptonate 7-phosphate => 3-Dehydroquinate + Orthophosphate (EC 4.2.3.4), encoded by Afer_1717. KEGG R03083.
- 3-Dehydroquinate ⇌ 3-Dehydroshikimate + H2O in the cytoplasmic. 3-Dehydroquinate <=> 3-Dehydroshikimate + H2O (EC 4.2.1.10), encoded by Afer_1716. KEGG R03084.
- 3-Dehydroshikimate + NADPH + H+ → Shikimate + NADP+ in the cytoplasmic. 3-Dehydroshikimate + NADPH + H+ => Shikimate + NADP+ (EC 1.1.1.25, 1.1.1.282), encoded by Afer_0954. KEGG R02413.
- Shikimate + ATP → ADP + Shikimate 3-phosphate in the cytoplasmic. ATP + Shikimate => ADP + Shikimate 3-phosphate (EC 2.7.1.71), encoded by Afer_0225. KEGG R02412.
- Phosphoenolpyruvate + Shikimate 3-phosphate ⇌ 5-O-(1-Carboxyvinyl)-3-phosphoshikimate + Orthophosphate in the cytoplasmic. Phosphoenolpyruvate + Shikimate 3-phosphate <=> Orthophosphate + 5-O-(1-Carboxyvinyl)-3-phosphoshikimate (EC 2.5.1.19), encoded by Afer_1354. KEGG R03460.
- 5-O-(1-Carboxyvinyl)-3-phosphoshikimate → Orthophosphate + Chorismate in the cytoplasmic. 5-O-(1-Carboxyvinyl)-3-phosphoshikimate => Chorismate + Orthophosphate (EC 4.2.3.5), encoded by Afer_1718. KEGG R01714.
- Ammonia + Chorismate → Anthranilate + H2O + Pyruvate in the cytoplasmic. Chorismate + Ammonia => Anthranilate + Pyruvate + H2O (EC 4.1.3.27), encoded by Afer_1103 or Afer_0086. KEGG R00985.
- Chorismate ⇌ Prephenate in the cytoplasmic. Chorismate <=> Prephenate (EC 5.4.99.5), encoded by Afer_1355. KEGG R01715.
- NAD+ + Prephenate → 3-(4-Hydroxyphenyl)pyruvate + CO2 + NADH + H+ in the cytoplasmic. Prephenate + NAD+ => 3-(4-Hydroxyphenyl)pyruvate + CO2 + NADH + H+ (EC 1.3.1.12), encoded by Afer_1157. KEGG R01728.
- Chorismate ⇌ Isochorismate in the cytoplasmic. Chorismate <=> Isochorismate (EC 5.4.4.2), encoded by Afer_0843. KEGG R01717.
- beta-D-Glucose 6-phosphate ⇌ beta-D-Fructose 6-phosphate in the cytoplasmic. beta-D-Glucose 6-phosphate <=> beta-D-Fructose 6-phosphate (EC 5.3.1.9), encoded by Afer_1008 or Afer_1766. KEGG R03321.
- D-Mannose 6-phosphate ⇌ beta-D-Fructose 6-phosphate in the cytoplasmic. D-Mannose 6-phosphate <=> beta-D-Fructose 6-phosphate (EC 5.3.1.8), encoded by Afer_1766. KEGG R01819.
- alpha-D-Glucose 6-phosphate ⇌ beta-D-Fructose 6-phosphate in the cytoplasmic. alpha-D-Glucose 6-phosphate <=> beta-D-Fructose 6-phosphate (EC 5.3.1.9), encoded by Afer_1766 or Afer_1008. KEGG R02740.
- 3-Phospho-D-glyceroyl phosphate + NADH + H+ ⇌ D-Glyceraldehyde 3-phosphate + Orthophosphate + NAD+ in the cytoplasmic. NADH + H+ + 3-Phospho-D-glyceroyl phosphate <=> Orthophosphate + NAD+ + D-Glyceraldehyde 3-phosphate (EC 1.2.1.59, 1.2.1.12), encoded by Afer_0849. KEGG R01061.
- D-Glyceraldehyde 3-phosphate ⇌ Glycerone phosphate in the cytoplasmic. D-Glyceraldehyde 3-phosphate <=> Glycerone phosphate (EC 5.3.1.1), encoded by Afer_0851. KEGG R01015.
- sn-Glycerol 3-phosphate + NAD+ ⇌ NADH + Glycerone phosphate + H+ in the cytoplasmic. sn-Glycerol 3-phosphate + NAD+ <=> Glycerone phosphate + NADH + H+ (EC 1.1.1.94, 1.1.1.8), encoded by Afer_0597. KEGG R00842.
- NADPH + H+ + Glycerone phosphate → NADP+ + sn-Glycerol 3-phosphate in the cytoplasmic. Glycerone phosphate + NADPH + H+ => sn-Glycerol 3-phosphate + NADP+ (EC 1.1.1.94), encoded by Afer_0597. KEGG R00844.
- Acyl phosphate + sn-Glycerol 3-phosphate → Orthophosphate + 1-Acyl-sn-glycerol 3-phosphate in the cytoplasmic. Acyl phosphate + sn-Glycerol 3-phosphate => 1-Acyl-sn-glycerol 3-phosphate + Orthophosphate (EC 2.3.1.275), encoded by Afer_0883. KEGG R12241.
- Acyl-CoA + 1-Acyl-sn-glycerol 3-phosphate → Phosphatidate + CoA in the cytoplasmic. 1-Acyl-sn-glycerol 3-phosphate + Acyl-CoA => Phosphatidate + CoA (EC 2.3.1.51), encoded by Afer_1429. KEGG R02241.
- Phosphatidate + H2O → 1,2-Diacyl-sn-glycerol + Orthophosphate in the cytoplasmic. Phosphatidate + H2O => 1,2-Diacyl-sn-glycerol + Orthophosphate (EC 3.1.3.81, 3.1.3.4), no gene assigned. KEGG R02239.
- CTP + Phosphatidate → CDP-diacylglycerol + Diphosphate in the cytoplasmic. CTP + Phosphatidate => Diphosphate + CDP-diacylglycerol (EC 2.7.7.41), encoded by Afer_0630. KEGG R01799.
- FAD + sn-Glycerol 3-phosphate → FADH2 + Glycerone phosphate in the cytoplasmic. sn-Glycerol 3-phosphate + FAD => Glycerone phosphate + FADH2 (EC 1.1.5.3), encoded by Afer_0880. KEGG R00848.
- beta-D-Fructose 1,6-bisphosphate ⇌ D-Glyceraldehyde 3-phosphate + Glycerone phosphate in the cytoplasmic. beta-D-Fructose 1,6-bisphosphate <=> Glycerone phosphate + D-Glyceraldehyde 3-phosphate (EC 4.1.2.13), encoded by Afer_0177 or Afer_0895. KEGG R01070.
- Indoleglycerol phosphate ⇌ D-Glyceraldehyde 3-phosphate + Indole in the cytoplasmic. Indoleglycerol phosphate <=> Indole + D-Glyceraldehyde 3-phosphate (EC 4.1.2.8, 4.2.1.20), encoded by Afer_1094 or Afer_1095. KEGG R02340.
- 5'-Phosphoribosylglycinamide + 10-Formyltetrahydrofolate ⇌ Tetrahydrofolate + 5'-Phosphoribosyl-N-formylglycinamide in the cytoplasmic. 10-Formyltetrahydrofolate + 5'-Phosphoribosylglycinamide <=> Tetrahydrofolate + 5'-Phosphoribosyl-N-formylglycinamide (EC 2.1.2.2), encoded by Afer_0321. KEGG R04325.
- NADPH + H+ + 2-Dehydropantoate → NADP+ + (R)-Pantoate in the cytoplasmic. 2-Dehydropantoate + NADPH + H+ => (R)-Pantoate + NADP+ (EC 1.1.1.169), no gene assigned. KEGG R02472.
- IMP + H2O ⇌ 1-(5'-Phosphoribosyl)-5-formamido-4-imidazolecarboxamide in the cytoplasmic. IMP + H2O <=> 1-(5'-Phosphoribosyl)-5-formamido-4-imidazolecarboxamide (EC 3.5.4.10), encoded by Afer_0322. KEGG R01127.
- Oxaloacetate + NADH + H+ ⇌ (S)-Malate + NAD+ in the cytoplasmic. NADH + Oxaloacetate + H+ <=> NAD+ + (S)-Malate (EC 1.1.1.37), encoded by Afer_1880. KEGG R00342.
- ITP + Oxaloacetate ⇌ Phosphoenolpyruvate + CO2 + IDP in the cytoplasmic. ITP + Oxaloacetate <=> IDP + Phosphoenolpyruvate + CO2 (EC 4.1.1.32), encoded by Afer_0693. KEGG R00726.
- L-Cystathionine + H2O → L-Cysteine + 2-Oxobutanoate + Ammonia in the cytoplasmic. L-Cystathionine + H2O => L-Cysteine + Ammonia + 2-Oxobutanoate (EC 4.4.1.1), encoded by Afer_1495. KEGG R01001.
- Fe-coproporphyrin III + 2 Hydrogen peroxide ⇌ Heme + 2 CO2 + 4 H2O in the cytoplasmic. Fe-coproporphyrin III + 2 Hydrogen peroxide <=> Heme + 2 CO2 + 4 H2O (EC 1.3.98.5), encoded by Afer_1843. KEGG R11522.
- GTP + 3 H2O → 2,5-Diamino-6-(5-phospho-D-ribosylamino)pyrimidin-4(3H)-one + Diphosphate + Formate in the cytoplasmic. GTP + 3 H2O => Formate + 2,5-Diamino-6-(5-phospho-D-ribosylamino)pyrimidin-4(3H)-one + Diphosphate (EC 3.5.4.25), encoded by Afer_1683. KEGG R00425.
- 2,5-Diamino-6-(5-phospho-D-ribosylamino)pyrimidin-4(3H)-one + H2O → 5-Amino-6-(5'-phosphoribosylamino)uracil + Ammonia in the cytoplasmic. 2,5-Diamino-6-(5-phospho-D-ribosylamino)pyrimidin-4(3H)-one + H2O => 5-Amino-6-(5'-phosphoribosylamino)uracil + Ammonia (EC 3.5.4.26), encoded by Afer_1685. KEGG R03459.
- NADPH + 5-Amino-6-(5'-phosphoribosylamino)uracil + H+ → NADP+ + 5-Amino-6-(5'-phospho-D-ribitylamino)uracil in the cytoplasmic. 5-Amino-6-(5'-phosphoribosylamino)uracil + NADPH + H+ => 5-Amino-6-(5'-phospho-D-ribitylamino)uracil + NADP+ (EC 1.1.1.193), encoded by Afer_1685. KEGG R03458.
- 5-Amino-6-(5'-phospho-D-ribitylamino)uracil + H2O → 5-Amino-6-(1-D-ribitylamino)uracil + Orthophosphate in the cytoplasmic. 5-Amino-6-(5'-phospho-D-ribitylamino)uracil + H2O => 5-Amino-6-(1-D-ribitylamino)uracil + Orthophosphate (EC 3.1.3.104), encoded by Afer_0615. KEGG R07280.
- NAD+ + D-Glycerate ⇌ NADH + Hydroxypyruvate + H+ in the cytoplasmic. D-Glycerate + NAD+ <=> Hydroxypyruvate + NADH + H+ (EC 1.1.1.81, 1.1.1.29, 1.1.1.26), no gene assigned. KEGG R01388.
- NADP+ + D-Glycerate ⇌ NADPH + Hydroxypyruvate + H+ in the cytoplasmic. D-Glycerate + NADP+ <=> Hydroxypyruvate + NADPH + H+ (EC 1.1.1.79, 1.1.1.81), no gene assigned. KEGG R01392.
- alpha-D-Glucose + ATP → ADP + alpha-D-Glucose 6-phosphate in the cytoplasmic. ATP + alpha-D-Glucose => ADP + alpha-D-Glucose 6-phosphate (EC 2.7.1.2, 2.7.1.1), encoded by Afer_0497. KEGG R01786.
- alpha-D-Glucose 6-phosphate ⇌ beta-D-Glucose 6-phosphate in the cytoplasmic. alpha-D-Glucose 6-phosphate <=> beta-D-Glucose 6-phosphate (EC 5.3.1.9, 5.1.3.15), encoded by Afer_1766 or Afer_1008. KEGG R02739.
- NADP+ + beta-D-Glucose 6-phosphate → D-Glucono-1,5-lactone 6-phosphate + NADPH + H+ in the cytoplasmic. beta-D-Glucose 6-phosphate + NADP+ => D-Glucono-1,5-lactone 6-phosphate + NADPH + H+ (EC 1.1.1.49, 1.1.1.363), encoded by Afer_1521 or Afer_0496. KEGG R02736.
- D-Glucono-1,5-lactone 6-phosphate + H2O → 6-Phospho-D-gluconate in the cytoplasmic. D-Glucono-1,5-lactone 6-phosphate + H2O => 6-Phospho-D-gluconate (EC 3.1.1.31), encoded by Afer_0901. KEGG R02035.
- 6-Phospho-D-gluconate + NAD+ → D-Ribulose 5-phosphate + CO2 + NADH + H+ in the cytoplasmic. 6-Phospho-D-gluconate + NAD+ => D-Ribulose 5-phosphate + CO2 + NADH + H+ (EC 1.1.1.343, 1.1.1.351), encoded by Afer_1093. KEGG R10221.
- NADP+ + 6-Phospho-D-gluconate → D-Ribulose 5-phosphate + NADPH + CO2 + H+ in the cytoplasmic. 6-Phospho-D-gluconate + NADP+ => D-Ribulose 5-phosphate + CO2 + NADPH + H+ (EC 1.1.1.44, 1.1.1.351), encoded by Afer_1093. KEGG R01528.
- beta-D-Glucose 6-phosphate + NAD+ → D-Glucono-1,5-lactone 6-phosphate + NADH + H+ in the cytoplasmic. beta-D-Glucose 6-phosphate + NAD+ => D-Glucono-1,5-lactone 6-phosphate + NADH + H+ (EC 1.1.1.388, 1.1.1.363), encoded by Afer_1521 or Afer_0496. KEGG R10907.
- D-Glucose 1-phosphate ⇌ alpha-D-Glucose 6-phosphate in the cytoplasmic. D-Glucose 1-phosphate <=> alpha-D-Glucose 6-phosphate (EC 5.4.2.2, 5.4.2.5), encoded by Afer_1768. KEGG R00959.
- alpha-D-Glucose 6-phosphate + UDP-glucose → UDP + alpha,alpha'-Trehalose 6-phosphate in the cytoplasmic. UDP-glucose + alpha-D-Glucose 6-phosphate => UDP + alpha,alpha'-Trehalose 6-phosphate (EC 2.4.1.15), encoded by Afer_1849. KEGG R02737.
- alpha,alpha'-Trehalose 6-phosphate + H2O → alpha,alpha-Trehalose + Orthophosphate in the cytoplasmic. alpha,alpha'-Trehalose 6-phosphate + H2O => alpha,alpha-Trehalose + Orthophosphate (EC 3.1.3.12), encoded by Afer_1850. KEGG R02778.
- alpha,alpha-Trehalose + H2O → 2 D-Glucose in the cytoplasmic. alpha,alpha-Trehalose + H2O => 2 D-Glucose (EC 3.2.1.28), encoded by Afer_0495. KEGG R00010.
- D-Glucose + ATP → ADP + D-Glucose 6-phosphate in the cytoplasmic. ATP + D-Glucose => ADP + D-Glucose 6-phosphate (EC 2.7.1.2, 2.7.1.1), encoded by Afer_0497. KEGG R00299.
- D-Glucose 1-phosphate ⇌ D-Glucose 6-phosphate in the cytoplasmic. D-Glucose 1-phosphate <=> D-Glucose 6-phosphate (EC 5.4.2.2, 5.4.2.5), encoded by Afer_1768. KEGG R08639.
- L-Histidinol phosphate + H2O → L-Histidinol + Orthophosphate in the cytoplasmic. L-Histidinol phosphate + H2O => L-Histidinol + Orthophosphate (EC 3.1.3.15), encoded by Afer_0351. KEGG R03013.
- L-Histidinol + NAD+ ⇌ NADH + L-Histidinal + H+ in the cytoplasmic. L-Histidinol + NAD+ <=> L-Histidinal + NADH + H+ (EC 1.1.1.23), encoded by Afer_1111. KEGG R03012.
- NAD+ + H2O + L-Histidinal → L-Histidine + NADH + H+ in the cytoplasmic. L-Histidinal + H2O + NAD+ => L-Histidine + NADH + H+ (EC 1.1.1.23), encoded by Afer_1111. KEGG R01163.
- GTP + Oxaloacetate → Phosphoenolpyruvate + CO2 + GDP in the cytoplasmic. GTP + Oxaloacetate => GDP + Phosphoenolpyruvate + CO2 (EC 4.1.1.32), encoded by Afer_0693. KEGG R00431.
- L-Homocysteine + 5-Methyltetrahydrofolate → L-Methionine + Tetrahydrofolate in the cytoplasmic. 5-Methyltetrahydrofolate + L-Homocysteine => Tetrahydrofolate + L-Methionine (EC 2.1.1.13), encoded by Afer_0723. KEGG R00946.
- L-Methionine + ATP + H2O → Diphosphate + S-Adenosyl-L-methionine + Orthophosphate in the cytoplasmic. ATP + L-Methionine + H2O => Orthophosphate + Diphosphate + S-Adenosyl-L-methionine (EC 2.5.1.6), encoded by Afer_1692. KEGG R00177.
- alpha-D-Glucose ⇌ beta-D-Glucose in the cytoplasmic. alpha-D-Glucose <=> beta-D-Glucose (EC 5.1.3.3), encoded by Afer_1522. KEGG R01602.
- beta-D-Glucose + ATP → ADP + beta-D-Glucose 6-phosphate in the cytoplasmic. ATP + beta-D-Glucose => ADP + beta-D-Glucose 6-phosphate (EC 2.7.1.2, 2.7.1.1), encoded by Afer_0497. KEGG R01600.
- (2S,3S)-3-Hydroxy-2-methylbutanoyl-CoA ⇌ 2-Methylbut-2-enoyl-CoA + H2O in the cytoplasmic. (2S,3S)-3-Hydroxy-2-methylbutanoyl-CoA <=> 2-Methylbut-2-enoyl-CoA + H2O (EC 4.2.1.17), encoded by Afer_1779 or Afer_1374 or Afer_1373 or Afer_1375 or Afer_0222 or Afer_0587 or Afer_1527. KEGG R04204.
- NADPH + L-Aspartate 4-semialdehyde + H+ → L-Homoserine + NADP+ in the cytoplasmic. L-Aspartate 4-semialdehyde + NADPH + H+ => L-Homoserine + NADP+ (EC 1.1.1.3), encoded by Afer_1813. KEGG R01775.
- L-Homoserine + ATP → ADP + O-Phospho-L-homoserine in the cytoplasmic. ATP + L-Homoserine => ADP + O-Phospho-L-homoserine (EC 2.7.1.39), encoded by Afer_0650. KEGG R01771.
- H2O + O-Phospho-L-homoserine → L-Threonine + Orthophosphate in the cytoplasmic. O-Phospho-L-homoserine + H2O => L-Threonine + Orthophosphate (EC 4.2.3.1), encoded by Afer_1848 or Afer_1812. KEGG R01466.
- L-Threonine ⇌ Glycine + Acetaldehyde in the cytoplasmic. L-Threonine <=> Glycine + Acetaldehyde (EC 4.1.2.48, 4.1.2.5), encoded by Afer_0679. KEGG R00751.
- 5-Phosphoribosylamine + Glycine + ATP → ADP + 5'-Phosphoribosylglycinamide + Orthophosphate in the cytoplasmic. ATP + 5-Phosphoribosylamine + Glycine => ADP + Orthophosphate + 5'-Phosphoribosylglycinamide (EC 6.3.4.13), encoded by Afer_1957. KEGG R04144.
- NAD+ + H2O + Acetaldehyde → Acetate + NADH + H+ in the cytoplasmic. Acetaldehyde + NAD+ + H2O => Acetate + NADH + H+ (EC 1.2.1.5, 1.2.1.3), encoded by Afer_0265. KEGG R00710.
- 2-Phospho-D-glycerate ⇌ 3-Phospho-D-glycerate in the cytoplasmic. 2-Phospho-D-glycerate <=> 3-Phospho-D-glycerate (EC 5.4.2.12, 5.4.2.11), encoded by Afer_1959. KEGG R01518.
- ATP + 3-Phospho-D-glycerate ⇌ 3-Phospho-D-glyceroyl phosphate + ADP in the cytoplasmic. ATP + 3-Phospho-D-glycerate <=> ADP + 3-Phospho-D-glyceroyl phosphate (EC 2.7.2.3), encoded by Afer_0850. KEGG R01512.
- (S)-3-Hydroxybutanoyl-CoA ⇌ H2O + Crotonoyl-CoA in the cytoplasmic. (S)-3-Hydroxybutanoyl-CoA <=> Crotonoyl-CoA + H2O (EC 4.2.1.17), encoded by Afer_1375 or Afer_1373 or Afer_1374 or Afer_0222 or Afer_1527 or Afer_0587 or Afer_1779. KEGG R03026.
- NADPH + Crotonoyl-CoA + H+ → NADP+ + Butanoyl-CoA in the cytoplasmic. Crotonoyl-CoA + NADPH + H+ => Butanoyl-CoA + NADP+ (EC 1.3.1.86), encoded by Afer_0105. KEGG R09738.
- FAD + Butanoyl-CoA → FADH2 + Crotonoyl-CoA in the cytoplasmic. Butanoyl-CoA + FAD => FADH2 + Crotonoyl-CoA (EC 1.3.8.1, 1.3.8.7, 1.3.3.6), encoded by Afer_0305. KEGG R01175.
- L-Aspartate 4-semialdehyde + NADH + H+ → L-Homoserine + NAD+ in the cytoplasmic. L-Aspartate 4-semialdehyde + NADH + H+ => L-Homoserine + NAD+ (EC 1.1.1.3), encoded by Afer_1813. KEGG R01773.
- 2 Geranylgeranyl diphosphate → Diphosphate + Prephytoene diphosphate in the cytoplasmic. 2 Geranylgeranyl diphosphate => Diphosphate + Prephytoene diphosphate (EC 2.5.1.32, 2.5.1.148), encoded by Afer_0469. KEGG R02065.
- Prephytoene diphosphate → Diphosphate + 15-cis-Phytoene in the cytoplasmic. Prephytoene diphosphate => Diphosphate + 15-cis-Phytoene (EC 2.5.1.32), encoded by Afer_0469. KEGG R04218.
- Prephytoene diphosphate → Diphosphate + all-trans-Phytoene in the cytoplasmic. Prephytoene diphosphate => all-trans-Phytoene + Diphosphate (EC 2.5.1.32), encoded by Afer_0469. KEGG R07270.
- NADP+ + Isocitrate ⇌ Oxalosuccinate + NADPH + H+ in the cytoplasmic. Isocitrate + NADP+ <=> Oxalosuccinate + NADPH + H+ (EC 1.1.1.42), encoded by Afer_1881. KEGG R01899.
- L-Ornithine + Carbamoyl phosphate ⇌ L-Citrulline + Orthophosphate in the cytoplasmic. Carbamoyl phosphate + L-Ornithine <=> Orthophosphate + L-Citrulline (EC 2.4.1.70), no gene assigned. KEGG R01398.
- 2 Hydrogen peroxide → Oxygen + 2 H2O in the cytoplasmic. 2 Hydrogen peroxide => Oxygen + 2 H2O (EC 1.11.1.21, 1.11.1.6), encoded by Afer_0295. KEGG R00009.
- 1-Hydroxy-2-methyl-2-butenyl 4-diphosphate + 2 Reduced ferredoxin + 2 H+ → Dimethylallyl diphosphate + 2 Oxidized ferredoxin + H2O in the cytoplasmic. 1-Hydroxy-2-methyl-2-butenyl 4-diphosphate + 2 Reduced ferredoxin + 2 H+ => Dimethylallyl diphosphate + 2 Oxidized ferredoxin + H2O (EC 1.17.7.4), encoded by Afer_1349 or Afer_1079. KEGG R08210.
- Dimethylallyl diphosphate + Isopentenyl diphosphate → Geranyl diphosphate + Diphosphate in the cytoplasmic. Dimethylallyl diphosphate + Isopentenyl diphosphate => Diphosphate + Geranyl diphosphate (EC 2.5.1.1), encoded by Afer_0471. KEGG R01658.
- Geranyl diphosphate + Isopentenyl diphosphate → Diphosphate + trans,trans-Farnesyl diphosphate in the cytoplasmic. Geranyl diphosphate + Isopentenyl diphosphate => Diphosphate + trans,trans-Farnesyl diphosphate (EC 2.5.1.10), encoded by Afer_0471. KEGG R02003.
- 8 Isopentenyl diphosphate + trans,trans-Farnesyl diphosphate → 8 Diphosphate + di-trans,poly-cis-Undecaprenyl diphosphate in the cytoplasmic. trans,trans-Farnesyl diphosphate + 8 Isopentenyl diphosphate => di-trans,poly-cis-Undecaprenyl diphosphate + 8 Diphosphate (EC 2.5.1.31), encoded by Afer_1266. KEGG R06447.
- Geranyl diphosphate + 7 Isopentenyl diphosphate → all-trans-Nonaprenyl diphosphate + 7 Diphosphate in the cytoplasmic. Geranyl diphosphate + 7 Isopentenyl diphosphate => all-trans-Nonaprenyl diphosphate + 7 Diphosphate (EC 2.5.1.84), encoded by Afer_1905. KEGG R09250.
- LL-2,6-Diaminoheptanedioate ⇌ meso-2,6-Diaminoheptanedioate in the cytoplasmic. LL-2,6-Diaminoheptanedioate <=> meso-2,6-Diaminoheptanedioate (EC 5.1.1.7), encoded by Afer_0657. KEGG R02735.
- meso-2,6-Diaminoheptanedioate → L-Lysine + CO2 in the cytoplasmic. meso-2,6-Diaminoheptanedioate => L-Lysine + CO2 (EC 4.1.1.20), encoded by Afer_1814. KEGG R00451.
- N-(5-Phospho-D-ribosyl)anthranilate → 1-(2-Carboxyphenylamino)-1-deoxy-D-ribulose 5-phosphate in the cytoplasmic. N-(5-Phospho-D-ribosyl)anthranilate => 1-(2-Carboxyphenylamino)-1-deoxy-D-ribulose 5-phosphate (EC 5.3.1.24), encoded by Afer_1096. KEGG R03509.
- 1-(2-Carboxyphenylamino)-1-deoxy-D-ribulose 5-phosphate → CO2 + H2O + Indoleglycerol phosphate in the cytoplasmic. 1-(2-Carboxyphenylamino)-1-deoxy-D-ribulose 5-phosphate => Indoleglycerol phosphate + CO2 + H2O (EC 4.1.1.48), encoded by Afer_1097. KEGG R03508.
- Propanoyl-CoA + ATP + HCO3- + H+ → ADP + Orthophosphate + (S)-Methylmalonyl-CoA in the cytoplasmic. ATP + Propanoyl-CoA + HCO3- => ADP + Orthophosphate + (S)-Methylmalonyl-CoA (EC 6.4.1.3), encoded by Afer_1346 or Afer_1031 or Afer_0231 or (Afer_1346 and Afer_0730) or (Afer_1346 and Afer_1032) or (Afer_0730 and Afer_0231) or (Afer_1032 and Afer_0231) or (Afer_0730 and Afer_0582) or (Afer_1032 and Afer_0582). KEGG R01859.
- Glycolate + Oxygen → Glyoxylate + Hydrogen peroxide in the cytoplasmic. Glycolate + Oxygen => Glyoxylate + Hydrogen peroxide (EC 1.1.3.15), encoded by Afer_2002. KEGG R00475.
- AMP + ATP ⇌ 2 ADP in the cytoplasmic. ATP + AMP <=> 2 ADP (EC 2.7.4.3), encoded by Afer_0419. KEGG R00127.
- ATP + D-Glycerate → ADP + 3-Phospho-D-glycerate in the cytoplasmic. ATP + D-Glycerate => ADP + 3-Phospho-D-glycerate (EC 2.7.1.31), encoded by Afer_0572. KEGG R01514.
- 1-(5-Phospho-D-ribosyl)-ATP + H2O → Diphosphate + Phosphoribosyl-AMP in the cytoplasmic. 1-(5-Phospho-D-ribosyl)-ATP + H2O => Phosphoribosyl-AMP + Diphosphate (EC 3.6.1.31), encoded by Afer_1104. KEGG R04035.
- H2O + Phosphoribosyl-AMP → 5-(5-Phospho-D-ribosylaminoformimino)-1-(5-phosphoribosyl)-imidazole-4-carboxamide in the cytoplasmic. Phosphoribosyl-AMP + H2O => 5-(5-Phospho-D-ribosylaminoformimino)-1-(5-phosphoribosyl)-imidazole-4-carboxamide (EC 3.5.4.19), encoded by Afer_1104. KEGG R04037.
- 5-(5-Phospho-D-ribosylaminoformimino)-1-(5-phosphoribosyl)-imidazole-4-carboxamide → N-(5'-Phospho-D-1'-ribulosylformimino)-5-amino-1-(5''-phospho-D-ribosyl)-4-imidazolecarboxamide in the cytoplasmic. 5-(5-Phospho-D-ribosylaminoformimino)-1-(5-phosphoribosyl)-imidazole-4-carboxamide => N-(5'-Phospho-D-1'-ribulosylformimino)-5-amino-1-(5''-phospho-D-ribosyl)-4-imidazolecarboxamide (EC 5.3.1.16), encoded by Afer_1107. KEGG R04640.
- D-Glucose 1-phosphate + UTP ⇌ Diphosphate + UDP-glucose in the cytoplasmic. UTP + D-Glucose 1-phosphate <=> Diphosphate + UDP-glucose (EC 2.7.7.64, 2.7.7.9), encoded by Afer_0487. KEGG R00289.
- CTP + 2-C-Methyl-D-erythritol 4-phosphate → Diphosphate + 4-(Cytidine 5'-diphospho)-2-C-methyl-D-erythritol in the cytoplasmic. 2-C-Methyl-D-erythritol 4-phosphate + CTP => 4-(Cytidine 5'-diphospho)-2-C-methyl-D-erythritol + Diphosphate (EC 2.7.7.60), encoded by Afer_1900. KEGG R05633.
- 4-(Cytidine 5'-diphospho)-2-C-methyl-D-erythritol + ATP → ADP + 2-Phospho-4-(cytidine 5'-diphospho)-2-C-methyl-D-erythritol in the cytoplasmic. 4-(Cytidine 5'-diphospho)-2-C-methyl-D-erythritol + ATP => 2-Phospho-4-(cytidine 5'-diphospho)-2-C-methyl-D-erythritol + ADP (EC 2.7.1.148), encoded by Afer_0526. KEGG R05634.
- 2-Phospho-4-(cytidine 5'-diphospho)-2-C-methyl-D-erythritol → 2-C-Methyl-D-erythritol 2,4-cyclodiphosphate + CMP in the cytoplasmic. 2-Phospho-4-(cytidine 5'-diphospho)-2-C-methyl-D-erythritol => 2-C-Methyl-D-erythritol 2,4-cyclodiphosphate + CMP (EC 4.6.1.12), encoded by Afer_1900. KEGG R05637.
- 1-Hydroxy-2-methyl-2-butenyl 4-diphosphate + 2 Reduced ferredoxin + 2 H+ → Isopentenyl diphosphate + 2 Oxidized ferredoxin + H2O in the cytoplasmic. 1-Hydroxy-2-methyl-2-butenyl 4-diphosphate + 2 Reduced ferredoxin + 2 H+ => Isopentenyl diphosphate + 2 Oxidized ferredoxin + H2O (EC 2.4.1.65), no gene assigned. KEGG R05884.
- O-Phospho-L-serine + H2O → L-Serine + Orthophosphate in the cytoplasmic. O-Phospho-L-serine + H2O => L-Serine + Orthophosphate (EC 3.1.3.3), encoded by Afer_0894. KEGG R00582.
- H2O + beta-D-Fructose 1,6-bisphosphate → Orthophosphate + beta-D-Fructose 6-phosphate in the cytoplasmic. beta-D-Fructose 1,6-bisphosphate + H2O => beta-D-Fructose 6-phosphate + Orthophosphate (EC 3.1.3.11), encoded by Afer_1792. KEGG R04780.
- (2R,3S)-3-Isopropylmalate + NAD+ → (2S)-2-Isopropyl-3-oxosuccinate + NADH + H+ in the cytoplasmic. (2R,3S)-3-Isopropylmalate + NAD+ => (2S)-2-Isopropyl-3-oxosuccinate + NADH + H+ (EC 1.1.1.85), encoded by Afer_1536 or Afer_1984. KEGG R04426.
- (2S)-2-Isopropyl-3-oxosuccinate → CO2 + 4-Methyl-2-oxopentanoate in the cytoplasmic. (2S)-2-Isopropyl-3-oxosuccinate => 4-Methyl-2-oxopentanoate + CO2 (EC 1.1.1.85), encoded by Afer_1536 or Afer_1984. KEGG R01652.
- IMP + NAD+ + H2O ⇌ NADH + Xanthosine 5'-phosphate + H+ in the cytoplasmic. IMP + NAD+ + H2O <=> Xanthosine 5'-phosphate + NADH + H+ (EC 1.1.1.205), encoded by Afer_0459. KEGG R01130.